One subsystem of 1260.0 (lanl/friendlyNets), a genome-scale metabolic model of Finegoldia magna: 8 reactions and 7 genes.
The model file names no subsystems; reactions are grouped by the subsystem or pathway that their identifiers have in BiGG, VMH, KEGG or MetaCyc, so a group may be only a fragment of its pathway.

reaction | equation | compartment | EC | gene rule | PMID
ATP:D-ribose 5-phosphotransferase | ATP + D-Ribose -> ADP + H+ + ribose-5-phosphate | cytosol | 2.7.1.15 | QKH79009.1 | -
D-ribose-5-phosphate aldose-ketose-isomerase | ribose-5-phosphate <-> D-Ribulose5-phosphate | cytosol | 5.3.1.6 | QKH79476.1 | -
D-Ribulose-5-phosphate 3-epimerase | D-Ribulose5-phosphate <-> D-Xylulose5-phosphate | cytosol | 5.1.3.1 | QKH79898.1 | -
Sedoheptulose-7-phosphate:D-glyceraldehyde-3-phosphate glycolaldehyde transferase | Glyceraldehyde3-phosphate + Sedoheptulose7-phosphate <-> ribose-5-phosphate + D-Xylulose5-phosphate | cytosol | 2.2.1.1 | QKH80019.1 | -
ATP:D-ribose-5-phosphate diphosphotransferase | ATP + ribose-5-phosphate <-> AMP + H+ + PRPP | cytosol | 2.7.6.1 | QKH80374.1 | -
2-deoxy-D-ribose-5-phosphate acetaldehyde-lyase (D-glyceraldehyde-3-phosphate-forming) | deoxyribose-5-phosphate <-> Acetaldehyde + Glyceraldehyde3-phosphate | cytosol | 4.1.2.4 | QKH79543.1 | -
sedoheptulose-7-phosphate:D-glyceraldehyde-3-phosphate glyceronetransferase | Sedoheptulose7-phosphate + Glyceraldehyde3-phosphate <-> D-fructose-6-phosphate + D-Erythrose4-phosphate | cytosol | 2.2.1.2 | QKH78998.1 | -
Deoxyribokinase | ADP + H+ + deoxyribose-5-phosphate <-> Thyminose + ATP | cytosol | 2.7.1.15 | QKH79009.1 | -

Genes: QKH79476.1, QKH79009.1, QKH79898.1, QKH78998.1, QKH79543.1, QKH80374.1, QKH80019.1

Subsystem: Pentose phosphate pathway